A KEGG organism pathway
Organism: Streptomyces tanashiensis (Prokaryotes > Bacteria > Actinomycetota > Streptomyces) (part 3 of 9)
Genes are placed on KEGG's reference pathway by orthology. The organism may not use every step.

Reaction sequence 29
Step 2: 4-Phospho-L-aspartate <=> L-Aspartate 4-semialdehyde. Reaction R02291 (LDH80_21600, LDH80_26055), as in step 2 of reaction sequence 9.
Step 3: L-Aspartate 4-semialdehyde <=> L-2,4-Diaminobutanoate. L-Glutamate + L-Aspartate 4-semialdehyde <=> 2-Oxoglutarate + L-2,4-Diaminobutanoate (R06977, EC 2.6.1.76). Catalysed by diaminobutyrate-2-oxoglutarate transaminase: ectB (LDH80_05055), LDH80_11305, ectB (LDH80_38065).
Step 4: L-2,4-Diaminobutanoate <=> N(gamma)-Acetyldiaminobutyrate. L-2,4-Diaminobutanoate + Acetyl-CoA <=> N(gamma)-Acetyldiaminobutyrate + CoA (R06978, EC 2.3.1.178). Catalysed by L-2,4-diaminobutyric acid acetyltransferase: ectA (LDH80_05050).
Step 5: N(gamma)-Acetyldiaminobutyrate <=> Ectoine. N(gamma)-Acetyldiaminobutyrate <=> H2O + Ectoine (R06979, EC 4.2.1.108). Catalysed by L-ectoine synthase: LDH80_05060.

Reaction sequence 30
Step 1: L-Valine <=> 3-Methyl-2-oxobutanoic acid. Reaction R01214 (LDH80_12645, LDH80_31830), as in step 5 of reaction sequence 5.
Step 2: 3-Methyl-2-oxobutanoic acid <=> 2-Dehydropantoate. 5,10-Methylenetetrahydrofolate + 3-Methyl-2-oxobutanoic acid + H2O <=> Tetrahydrofolate + 2-Dehydropantoate (R01226, EC 2.1.2.11). Catalysed by 3-methyl-2-oxobutanoate hydroxymethyltransferase: panB (LDH80_27965).
Step 3: 2-Dehydropantoate <=> (R)-Pantoate. (R)-Pantoate + NADP+ <=> 2-Dehydropantoate + NADPH + H+ (R02472, EC 1.1.1.169). Catalysed by 2-dehydropantoate 2-reductase: LDH80_06695, LDH80_07020.
Step 4: New starting compound: L-Aspartate <=> beta-Alanine. L-Aspartate <=> beta-Alanine + CO2 (R00489, EC 4.1.1.11, 4.1.1.15). Catalysed by aspartate 1-decarboxylase: LDH80_06475; glutamate decarboxylase: LDH80_21075, LDH80_37685.
Step 5: (R)-Pantoate + beta-Alanine <=> Pantothenate. ATP + (R)-Pantoate + beta-Alanine <=> AMP + Diphosphate + Pantothenate (R02473, EC 6.3.2.1). Catalysed by pantoate--beta-alanine ligase: panC (LDH80_22390).

Reaction sequence 31
Step 1: Pantothenate <=> D-4'-Phosphopantothenate. ATP + Pantothenate <=> ADP + D-4'-Phosphopantothenate (R03018, EC 2.7.1.33). Catalysed by type I pantothenate kinase: coaA (LDH80_16485); type III pantothenate kinase: LDH80_22405.
Step 2: D-4'-Phosphopantothenate <=> (R)-4'-Phosphopantothenoyl-L-cysteine. CTP + D-4'-Phosphopantothenate + L-Cysteine <=> CMP + Diphosphate + (R)-4'-Phosphopantothenoyl-L-cysteine (R04231, EC 6.3.2.5). Catalysed by phosphopantothenoylcysteine decarboxylase / phosphopantothenate---cysteine ligase: coaBC (LDH80_32185).
Step 3: (R)-4'-Phosphopantothenoyl-L-cysteine <=> Pantetheine 4'-phosphate. (R)-4'-Phosphopantothenoyl-L-cysteine <=> Pantetheine 4'-phosphate + CO2 (R03269, EC 4.1.1.36). Catalysed by phosphopantothenoylcysteine decarboxylase / phosphopantothenate---cysteine ligase: coaBC.
Step 4: Pantetheine 4'-phosphate <=> Dephospho-CoA. ATP + Pantetheine 4'-phosphate <=> Diphosphate + Dephospho-CoA (R03035, EC 2.7.7.3). Catalysed by pantetheine-phosphate adenylyltransferase: coaD (LDH80_12380).
Step 5: Dephospho-CoA <=> CoA. ATP + Dephospho-CoA <=> ADP + CoA (R00130, EC 2.7.1.24). Catalysed by dephospho-CoA kinase: coaE (LDH80_29385).

Reaction sequence 32
Step 1: Pimeloyl-[acyl-carrier protein] <=> 8-Amino-7-oxononanoate. Pimeloyl-[acyl-carrier protein] + L-Alanine <=> 8-Amino-7-oxononanoate + Acyl-carrier protein + CO2 (R10124, EC 2.3.1.47). Catalysed by 8-amino-7-oxononanoate synthase: LDH80_33290.
Step 2: New starting compound: Pimeloyl-CoA <=> 8-Amino-7-oxononanoate. Pimeloyl-CoA + L-Alanine <=> 8-Amino-7-oxononanoate + CoA + CO2 (R03210, EC 2.3.1.47). Catalysed by 8-amino-7-oxononanoate synthase: LDH80_33290.
Step 3: 8-Amino-7-oxononanoate <=> 7,8-Diaminononanoate. S-Adenosyl-L-methionine + 8-Amino-7-oxononanoate <=> S-Adenosyl-4-methylthio-2-oxobutanoate + 7,8-Diaminononanoate (R03231, EC 2.6.1.62). Catalysed by adenosylmethionine---8-amino-7-oxononanoate aminotransferase: LDH80_33280.
Step 4: 7,8-Diaminononanoate <=> Dethiobiotin. ATP + 7,8-Diaminononanoate + CO2 <=> ADP + Orthophosphate + Dethiobiotin (R03182, EC 6.3.3.3). Catalysed by dethiobiotin synthetase: bioD (LDH80_33275).
Step 5: Dethiobiotin <=> Biotin. Dethiobiotin + Sulfur donor + 2 S-Adenosyl-L-methionine + 2 e- + 2 H+ <=> Biotin + 2 L-Methionine + 2 5'-Deoxyadenosine (R01078, EC 2.8.1.6). Catalysed by biotin synthase: bioB (LDH80_33285).

Reaction sequence 33
Step 1: Sulfate <=> Adenylyl sulfate. ATP + Sulfate <=> Diphosphate + Adenylyl sulfate (R00529, EC 2.7.7.4). Catalysed by sulfate adenylyltransferase subunit 1: LDH80_09750; sulfate adenylyltransferase subunit 2: cysD (LDH80_09745).
Step 2: Adenylyl sulfate <=> 3'-Phosphoadenylyl sulfate. ATP + Adenylyl sulfate <=> ADP + 3'-Phosphoadenylyl sulfate (R00509, EC 2.7.1.25). Catalysed by adenylylsulfate kinase: cysC (LDH80_09740).
Step 3: 3'-Phosphoadenylyl sulfate <=> Sulfite. Thioredoxin + 3'-Phosphoadenylyl sulfate <=> Thioredoxin disulfide + Sulfite + Adenosine 3',5'-bisphosphate (R02021, EC 1.8.4.8). Catalysed by phosphoadenosine phosphosulfate reductase: LDH80_09735.
Step 4: Sulfite <=> Hydrogen sulfide. Hydrogen sulfide + 3 NADP+ + 3 H2O <=> Sulfite + 3 NADPH + 3 H+ (R00858, EC 1.8.1.2). Catalysed by sulfite reductase (NADPH) flavoprotein alpha-component: LDH80_09140. Alternatively: Hydrogen sulfide + 6 Oxidized ferredoxin + 3 H2O <=> Sulfite + 6 Reduced ferredoxin + 6 H+ (R00859, EC 1.8.7.1). Catalysed by sulfite reductase (ferredoxin): LDH80_09725.

Reaction sequence 34
Step 1: L-Glutamate <=> 4-Aminobutanoate. L-Glutamate <=> 4-Aminobutanoate + CO2 (R00261, EC 4.1.1.15). Catalysed by glutamate decarboxylase: LDH80_21075, LDH80_37685.
Step 2: 4-Aminobutanoate <=> Succinate semialdehyde. 4-Aminobutanoate + 2-Oxoglutarate <=> Succinate semialdehyde + L-Glutamate (R01648, EC 2.6.1.19). Catalysed by 4-aminobutyrate aminotransferase: LDH80_08660; 4-aminobutyrate aminotransferase / (S)-3-amino-2-methylpropionate transaminase / 5-aminovalerate transaminase: gabT (LDH80_11980).
Step 3: Succinate semialdehyde <=> Succinate. Succinate semialdehyde + NAD+ + H2O <=> Succinate + NADH + H+ (R00713, EC 1.2.1.16). Catalysed by succinate-semialdehyde dehydrogenase / glutarate-semialdehyde dehydrogenase: LDH80_05555, LDH80_16255. Alternatively: Succinate semialdehyde + NADP+ + H2O <=> Succinate + NADPH + H+ (R00714, EC 1.2.1.16, 1.2.1.79). Catalysed by succinate-semialdehyde dehydrogenase / glutarate-semialdehyde dehydrogenase: LDH80_05555, LDH80_16255.

Reaction sequence 35
Step 1: IMP <=> N6-(1,2-Dicarboxyethyl)-AMP. GTP + IMP + L-Aspartate <=> GDP + Orthophosphate + N6-(1,2-Dicarboxyethyl)-AMP (R01135, EC 6.3.4.4). Catalysed by adenylosuccinate synthase: LDH80_21475.
Step 2: N6-(1,2-Dicarboxyethyl)-AMP <=> AMP. N6-(1,2-Dicarboxyethyl)-AMP <=> Fumarate + AMP (R01083, EC 4.3.2.2). Catalysed by adenylosuccinate lyase: purB.
Step 3: AMP <=> ADP. ATP + AMP <=> 2 ADP (R00127, EC 2.7.4.3). Catalysed by adenylate kinase: LDH80_16560.
Step 4: ADP <=> ATP. ATP + NDP <=> ADP + Nucleoside triphosphate (R00331, EC 2.7.4.6). Catalysed by nucleoside-diphosphate kinase: ndk.

Reaction sequence 36
Step 1: Glycine + Lipoylprotein <=> [Protein]-S8-aminomethyldihydrolipoyllysine + CO2 (R03425, EC 1.4.4.2). Catalysed by glycine cleavage system P protein (glycine dehydrogenase): gcvP (LDH80_32750).
Step 2: [Protein]-S8-aminomethyldihydrolipoyllysine + Tetrahydrofolate <=> Dihydrolipoylprotein + 5,10-Methylenetetrahydrofolate + Ammonia (R04125, EC 2.1.2.10). Catalysed by glycine cleavage system T protein (aminomethyltransferase): gcvT (LDH80_12920).
Step 3: Dihydrolipoylprotein <=> Lipoylprotein. Dihydrolipoylprotein + NAD+ <=> Lipoylprotein + NADH + H+ (R03815, EC 1.8.1.4). Catalysed by dihydrolipoyl dehydrogenase: lpdA.
Step 4: From the substrate of step 2: Glycine + Tetrahydrofolate <=> Ammonia + 5,10-Methylenetetrahydrofolate. Glycine + Tetrahydrofolate + NAD+ <=> 5,10-Methylenetetrahydrofolate + Ammonia + CO2 + NADH + H+ (R01221, EC 1.4.1.27). Catalysed by glycine cleavage system P protein (glycine dehydrogenase): gcvP; dihydrolipoyl dehydrogenase: lpdA; glycine cleavage system T protein (aminomethyltransferase): gcvT; glycine cleavage system H protein: gcvH (LDH80_12925).

Reaction sequence 37
Step 1: D-Galactose <=> alpha-D-Galactose (R10619, EC 5.1.3.3). Catalysed by aldose 1-epimerase: LDH80_06045, LDH80_21370.
Step 2: alpha-D-Galactose <=> alpha-D-Galactose 1-phosphate. ATP + alpha-D-Galactose <=> ADP + alpha-D-Galactose 1-phosphate (R01092, EC 2.7.1.6). Catalysed by galactokinase: galK (LDH80_23695).
Step 3: alpha-D-Galactose 1-phosphate + UDP-glucose <=> UDP-alpha-D-galactose + D-Glucose 1-phosphate. UDP-glucose + alpha-D-Galactose 1-phosphate <=> D-Glucose 1-phosphate + UDP-alpha-D-galactose (R00955, EC 2.7.7.12). Catalysed by UDPglucose--hexose-1-phosphate uridylyltransferase: galT (LDH80_23685).
Step 4: UDP-alpha-D-galactose <=> UDP-glucose. UDP-glucose <=> UDP-alpha-D-galactose (R00291, EC 5.1.3.2). Catalysed by UDP-glucose 4-epimerase: LDH80_22640, galE (LDH80_23690), galE (LDH80_26325).

Reaction sequence 38
Step 1: 3-Methyl-2-oxobutanoic acid + Acetyl-CoA <=> alpha-Isopropylmalate. alpha-Isopropylmalate + CoA <=> Acetyl-CoA + 3-Methyl-2-oxobutanoic acid + H2O (R01213, EC 2.3.3.13). Catalysed by 2-isopropylmalate synthase: LDH80_07120, cimA (LDH80_12605), leuA (LDH80_26650).
Step 2: alpha-Isopropylmalate => (2R,3S)-3-Isopropylmalate. alpha-Isopropylmalate <=> 2-Isopropylmaleate + H2O (R03968, EC 4.2.1.33). Catalysed by 3-isopropylmalate/(R)-2-methylmalate dehydratase large subunit: leuC (LDH80_07085), leuC (LDH80_12465); 3-isopropylmalate/(R)-2-methylmalate dehydratase small subunit: leuD (LDH80_07080), leuD (LDH80_12460). Then: (2R,3S)-3-Isopropylmalate <=> 2-Isopropylmaleate + H2O (R04001, EC 4.2.1.33). Catalysed by 3-isopropylmalate/(R)-2-methylmalate dehydratase large subunit: leuC; 3-isopropylmalate/(R)-2-methylmalate dehydratase small subunit: leuD.
Step 3: (2R,3S)-3-Isopropylmalate <=> 4-Methyl-2-oxopentanoate. (2R,3S)-3-Isopropylmalate + NAD+ <=> (2S)-2-Isopropyl-3-oxosuccinate + NADH + H+ (R04426, EC 1.1.1.85). Catalysed by 3-isopropylmalate dehydrogenase: LDH80_12650. Then: 4-Methyl-2-oxopentanoate + CO2 <=> (2S)-2-Isopropyl-3-oxosuccinate (R01652). Non-enzymatic.

Reaction sequence 39
Step 1: D-Glucose 1-phosphate <=> dTDP-glucose. dTTP + D-Glucose 1-phosphate <=> Diphosphate + dTDP-glucose (R02328, EC 2.7.7.24). Catalysed by glucose-1-phosphate thymidylyltransferase: LDH80_09660.
Step 2: dTDP-glucose <=> dTDP-4-oxo-6-deoxy-D-glucose. dTDP-glucose <=> dTDP-4-oxo-6-deoxy-D-glucose + H2O (R06513, EC 4.2.1.46). Catalysed by dTDP-glucose 4,6-dehydratase: rfbB (LDH80_09655), LDH80_38070.
Step 3: dTDP-4-oxo-6-deoxy-D-glucose <=> dTDP-4-dehydro-beta-L-rhamnose (R06514, EC 5.1.3.13). Catalysed by dTDP-4-dehydrorhamnose 3,5-epimerase: LDH80_04845.
Step 4: dTDP-4-dehydro-beta-L-rhamnose <=> dTDP-L-rhamnose. dTDP-L-rhamnose + NADP+ <=> dTDP-4-dehydro-beta-L-rhamnose + NADPH + H+ (R02777, EC 1.1.1.133). Catalysed by dTDP-4-dehydrorhamnose reductase: LDH80_03955.

Reaction sequence 40
Step 1: Octanoyl-[acp] <=> [Lipoyl-carrier protein E2]-N6-octanoyl-L-lysine. Octanoyl-[acp] + Lipoyl-carrier protein E2 <=> [Lipoyl-carrier protein E2]-N6-octanoyl-L-lysine + Acyl-carrier protein (R12427, EC 2.3.1.181). Catalysed by lipoyl(octanoyl) transferase: lipB (LDH80_28260).
Step 2: [Lipoyl-carrier protein E2]-N6-octanoyl-L-lysine <=> Enzyme N6-(dihydrolipoyl)lysine. [Lipoyl-carrier protein E2]-N6-octanoyl-L-lysine + [Fe-S] cluster scaffold protein carrying a [4Fe-4S]2+ cluster + 2 S-Adenosyl-L-methionine + 2 Reduced [2Fe-2S] ferredoxin + 8 H+ <=> Enzyme N6-(dihydrolipoyl)lysine + [Fe-S] cluster scaffold protein + 2 Hydrogen sulfide + 4 Fe2+ + 2 L-Methionine + 2 5'-Deoxyadenosine + 2 Oxidized [2Fe-2S] ferredoxin (R12423, EC 2.8.1.8). Catalysed by lipoyl synthase: lipA (LDH80_28255).
Step 3: From the substrate of step 1: Octanoyl-[acp] <=> [Glycine cleavage system H]-N6-octanoyl-L-lysine. Octanoyl-[acp] + Glycine cleavage system H <=> [Glycine cleavage system H]-N6-octanoyl-L-lysine + Acyl-carrier protein (R12428, EC 2.3.1.181). Catalysed by lipoyl(octanoyl) transferase: lipB.
Step 4: [Glycine cleavage system H]-N6-octanoyl-L-lysine <=> Dihydrolipoylprotein. [Glycine cleavage system H]-N6-octanoyl-L-lysine + [Fe-S] cluster scaffold protein carrying a [4Fe-4S]2+ cluster + 2 S-Adenosyl-L-methionine + 2 Reduced [2Fe-2S] ferredoxin + 8 H+ <=> Dihydrolipoylprotein + [Fe-S] cluster scaffold protein + 2 Hydrogen sulfide + 4 Fe2+ + 2 L-Methionine + 2 5'-Deoxyadenosine + 2 Oxidized [2Fe-2S] ferredoxin (R12424, EC 2.8.1.8). Catalysed by lipoyl synthase: lipA.

Reaction sequence 41
Step 1: L-Ornithine <=> L-Glutamate 5-semialdehyde. L-Ornithine + 2-Oxoglutarate <=> L-Glutamate 5-semialdehyde + L-Glutamate (R00667, EC 2.6.1.13). Catalysed by ornithine--oxo-acid transaminase: LDH80_07680, rocD (LDH80_16030).
Step 2: L-Glutamate 5-semialdehyde <=> (S)-1-Pyrroline-5-carboxylate. L-Glutamate 5-semialdehyde <=> (S)-1-Pyrroline-5-carboxylate + H2O (R03314). Non-enzymatic.
Step 3: (S)-1-Pyrroline-5-carboxylate <=> L-Proline. L-Proline + NAD+ <=> (S)-1-Pyrroline-5-carboxylate + NADH + H+ (R01248, EC 1.5.1.2). Catalysed by pyrroline-5-carboxylate reductase: proC (LDH80_22565). Alternatively: L-Proline + NADP+ <=> (S)-1-Pyrroline-5-carboxylate + NADPH + H+ (R01251, EC 1.5.1.2). Catalysed by pyrroline-5-carboxylate reductase: proC.
Step 4: L-Proline <=> (S)-1-Pyrroline-5-carboxylate. L-Proline + Quinone <=> (S)-1-Pyrroline-5-carboxylate + Hydroquinone (R01253, EC 1.5.5.2). Catalysed by proline dehydrogenase: LDH80_12690.

Reaction sequence 42
Step 1: 3-Phospho-D-glycerate <=> 3-Phosphonooxypyruvate. 3-Phospho-D-glycerate + NAD+ <=> 3-Phosphonooxypyruvate + NADH + H+ (R01513, EC 1.1.1.95). Catalysed by D-3-phosphoglycerate dehydrogenase / 2-oxoglutarate reductase: serA (LDH80_12715).
Step 2: 3-Phosphonooxypyruvate <=> O-Phospho-L-serine. O-Phospho-L-serine + 2-Oxoglutarate <=> 3-Phosphonooxypyruvate + L-Glutamate (R04173, EC 2.6.1.52). Catalysed by phosphoserine aminotransferase: serC (LDH80_17725).
Step 3: O-Phospho-L-serine <=> L-Serine. O-Phospho-L-serine + H2O <=> L-Serine + Orthophosphate (R00582, EC 3.1.3.3). Catalysed by phosphoserine phosphatase: LDH80_20165, serB (LDH80_30275).

Reaction sequence 43
Step 1: Dimethylallyl diphosphate + Isopentenyl diphosphate <=> Geranyl diphosphate. Dimethylallyl diphosphate + Isopentenyl diphosphate <=> Diphosphate + Geranyl diphosphate (R01658, EC 2.5.1.1). Catalysed by geranylgeranyl diphosphate synthase, type I: LDH80_07385, LDH80_07700, LDH80_13880, LDH80_36565.
Step 2: Geranyl diphosphate + Isopentenyl diphosphate <=> trans,trans-Farnesyl diphosphate. Geranyl diphosphate + Isopentenyl diphosphate <=> Diphosphate + trans,trans-Farnesyl diphosphate (R02003, EC 2.5.1.10). Catalysed by geranylgeranyl diphosphate synthase, type I: LDH80_07385, LDH80_07700, LDH80_13880, LDH80_36565.
Step 3: trans,trans-Farnesyl diphosphate + Isopentenyl diphosphate <=> Geranylgeranyl diphosphate. trans,trans-Farnesyl diphosphate + Isopentenyl diphosphate <=> Diphosphate + Geranylgeranyl diphosphate (R02061, EC 2.5.1.29). Catalysed by geranylgeranyl diphosphate synthase, type I: LDH80_07385, LDH80_07700, LDH80_13880, LDH80_36565.

Reaction sequence 44
Step 1: L-Glutamate <=> L-Glutamyl 5-phosphate. ATP + L-Glutamate <=> ADP + L-Glutamyl 5-phosphate (R00239, EC 2.7.2.11). Catalysed by glutamate 5-kinase: proB (LDH80_26345).
Step 2: L-Glutamyl 5-phosphate <=> L-Glutamate 5-semialdehyde. L-Glutamate 5-semialdehyde + Orthophosphate + NADP+ <=> L-Glutamyl 5-phosphate + NADPH + H+ (R03313, EC 1.2.1.41). Catalysed by glutamate-5-semialdehyde dehydrogenase: LDH80_26355.
Step 3: L-Glutamate 5-semialdehyde <=> (S)-1-Pyrroline-5-carboxylate. L-Glutamate 5-semialdehyde <=> (S)-1-Pyrroline-5-carboxylate + H2O (R03314). Non-enzymatic.
Step 4: (S)-1-Pyrroline-5-carboxylate <=> L-Proline. Reaction R01251 (proC), as in step 3 of reaction sequence 41.

Reaction sequence 45
Step 1: Propanoyl-CoA <=> (S)-Methylmalonyl-CoA. ATP + Propanoyl-CoA + HCO3- <=> ADP + Orthophosphate + (S)-Methylmalonyl-CoA (R01859, EC 6.4.1.3). Catalysed by acetyl-CoA/propionyl-CoA/long-chain acyl-CoA carboxylase, biotin carboxylase, biotin carboxyl carrier protein: LDH80_15610; propionyl-CoA/long-chain acyl-CoA carboxylase carboxyl transferase subunit: LDH80_15580; acyl-CoA carboxylase epsilon subunit: LDH80_15585.
Step 2: (S)-Methylmalonyl-CoA <=> (R)-Methylmalonyl-CoA. (R)-Methylmalonyl-CoA <=> (S)-Methylmalonyl-CoA (R02765, EC 5.1.99.1). Catalysed by methylmalonyl-CoA/ethylmalonyl-CoA epimerase: mce (LDH80_13275).
Step 3: (R)-Methylmalonyl-CoA <=> Succinyl-CoA (R00833, EC 5.4.99.2). Catalysed by methylmalonyl-CoA mutase: LDH80_06845, scpA (LDH80_06850); methylmalonyl-CoA mutase, N-terminal domain: LDH80_15845.

Reaction sequence 46
Step 1: Pyruvate + Thiamin diphosphate => 2-(alpha-Hydroxyethyl)thiamine diphosphate. Pyruvate + Thiamin diphosphate <=> 2-(alpha-Hydroxyethyl)thiamine diphosphate + CO2 (R00014, EC 1.2.4.1, 2.2.1.6). Catalysed by pyruvate dehydrogenase E1 component: aceE (LDH80_27290), aceE (LDH80_28315); acetolactate synthase I/II/III large subunit: LDH80_12730, LDH80_25565; acetolactate synthase I/III small subunit: ilvN.
Step 2: 2-(alpha-Hydroxyethyl)thiamine diphosphate + Enzyme N6-(lipoyl)lysine <=> [Dihydrolipoyllysine-residue acetyltransferase] S-acetyldihydrolipoyllysine + Thiamin diphosphate (R03270, EC 1.2.4.1). Catalysed by pyruvate dehydrogenase E1 component: aceE.
Step 3: [Dihydrolipoyllysine-residue acetyltransferase] S-acetyldihydrolipoyllysine => Acetyl-CoA + Enzyme N6-(dihydrolipoyl)lysine. Acetyl-CoA + Enzyme N6-(dihydrolipoyl)lysine <=> CoA + [Dihydrolipoyllysine-residue acetyltransferase] S-acetyldihydrolipoyllysine (R02569, EC 2.3.1.12). Catalysed by pyruvate dehydrogenase E2 component (dihydrolipoyllysine-residue acetyltransferase): sucB (LDH80_28325).
- Alternative to steps 1-3: Pyruvate <=> Acetyl-CoA. Pyruvate + CoA + NAD+ <=> Acetyl-CoA + CO2 + NADH + H+ (R00209, EC 1.2.1.104). Catalysed by pyruvate dehydrogenase E1 component: aceE; dihydrolipoyl dehydrogenase: lpdA; pyruvate dehydrogenase E2 component (dihydrolipoyllysine-residue acetyltransferase): sucB. Alternatively: 2 Reduced ferredoxin + Acetyl-CoA + CO2 + 2 H+ <=> 2 Oxidized ferredoxin + Pyruvate + CoA (R01196, EC 1.2.7.11). Catalysed by 2-oxoglutarate/2-oxoacid ferredoxin oxidoreductase subunit alpha: LDH80_17055; 2-oxoglutarate/2-oxoacid ferredoxin oxidoreductase subunit beta: LDH80_17060.
Step 4: Enzyme N6-(dihydrolipoyl)lysine <=> Enzyme N6-(lipoyl)lysine. Reaction R07618 (lpdA), as in step 6 of reaction sequence 2.

Reaction sequence 47
Step 1: Phosphatidate <=> CDP-diacylglycerol. CTP + Phosphatidate <=> Diphosphate + CDP-diacylglycerol (R01799, EC 2.7.7.41). Catalysed by phosphatidate cytidylyltransferase: LDH80_00680, LDH80_12145.
Step 2: CDP-diacylglycerol <=> Phosphatidylserine. CDP-diacylglycerol + L-Serine <=> CMP + Phosphatidylserine (R01800, EC 2.7.8.8). Catalysed by CDP-diacylglycerol---serine O-phosphatidyltransferase: pssA (LDH80_08520).
Step 3: Phosphatidylserine <=> Phosphatidylethanolamine. Phosphatidylserine <=> Phosphatidylethanolamine + CO2 (R02055, EC 4.1.1.65). Catalysed by phosphatidylserine decarboxylase: LDH80_08515.

Reaction sequence 48
Step 1: D-Fructose 6-phosphate <=> D-Mannose 6-phosphate. D-Mannose 6-phosphate <=> D-Fructose 6-phosphate (R00772, EC 5.3.1.8). Catalysed by mannose-6-phosphate isomerase: manA (LDH80_24460).
Step 2: D-Mannose 6-phosphate <=> D-Mannose 1-phosphate (R01818, EC 5.4.2.8). Catalysed by phosphomannomutase: LDH80_15640, LDH80_24445; mannose-1-phosphate guanylyltransferase / phosphomannomutase: LDH80_32700.
Step 3: D-Mannose 1-phosphate <=> GDP-mannose. GTP + D-Mannose 1-phosphate <=> Diphosphate + GDP-mannose (R00885, EC 2.7.7.13). Catalysed by mannose-1-phosphate guanylyltransferase: LDH80_24395; mannose-1-phosphate guanylyltransferase / phosphomannomutase: LDH80_32700.

Reaction sequence 49 (genes listed for only part of it)
Step 1: Putrescine <=> N-Acetylputrescine. Reaction R01156. No gene is listed for this step.
Step 2: N-Acetylputrescine <=> N4-Acetylaminobutanal. N-Acetylputrescine + H2O + Oxygen <=> N4-Acetylaminobutanal + Ammonia + Hydrogen peroxide (R04025, EC 1.4.3.4). Catalysed by monoamine oxidase: LDH80_30445.
Step 3: N4-Acetylaminobutanal <=> 4-Acetamidobutanoate. N4-Acetylaminobutanal + NAD+ + H2O <=> 4-Acetamidobutanoate + NADH + H+ (R05050, EC 1.2.1.3). Catalysed by aldehyde dehydrogenase (NAD+): LDH80_15665, LDH80_22190, LDH80_27555, LDH80_30865.
Step 4: 4-Acetamidobutanoate <=> 4-Aminobutanoate. Reaction R01987. No gene is listed for this step.

Reaction sequence 50
Step 1: L-Serine + L-Homocysteine <=> L-Cystathionine. L-Serine + L-Homocysteine <=> L-Cystathionine + H2O (R01290, EC 4.2.1.22). Catalysed by cystathionine beta-synthase: LDH80_24135.
Step 2: L-Cystathionine <=> L-Cysteine. L-Cystathionine + H2O <=> L-Cysteine + Ammonia + 2-Oxobutanoate (R01001, EC 4.4.1.1). Catalysed by cystathionine gamma-lyase: LDH80_20145.

Reaction sequence 51
Step 1: Acetyl-CoA <=> Acetyl phosphate. Acetyl-CoA + Orthophosphate <=> CoA + Acetyl phosphate (R00230, EC 2.3.1.8). Catalysed by phosphate acetyltransferase: pta (LDH80_13155).
Step 2: Acetyl phosphate <=> Acetate. ATP + Acetate <=> ADP + Acetyl phosphate (R00315, EC 2.7.2.1). Catalysed by acetate kinase: LDH80_13160.

Reaction sequence 52 (genes listed for only part of it)
Step 1: Acetyl-CoA <=> Pyruvate. Reaction R01196 (LDH80_17055, LDH80_17060), as in the alternative to steps 1-3 of reaction sequence 46.
Step 2: Pyruvate <=> Phosphoenolpyruvate. ATP + Pyruvate + Orthophosphate <=> AMP + Phosphoenolpyruvate + Diphosphate (R00206, EC 2.7.9.1). Catalysed by pyruvate, orthophosphate dikinase: ppdK (LDH80_26790).
Step 3: Phosphoenolpyruvate <=> Oxaloacetate. Orthophosphate + Oxaloacetate <=> H2O + Phosphoenolpyruvate + CO2 (R00345, EC 4.1.1.31). Catalysed by phosphoenolpyruvate carboxylase: ppc (LDH80_23735).
- Alternative to steps 2-3: Pyruvate <=> Oxaloacetate. ATP + Pyruvate + HCO3- <=> ADP + Orthophosphate + Oxaloacetate (R00344, EC 6.4.1.1). Catalysed by pyruvate carboxylase: LDH80_37160.
Step 4: Oxaloacetate <=> (S)-Malate. Reaction R00342 (LDH80_16085), as in step 10 of reaction sequence 2.
Step 5: (S)-Malate <=> Fumarate. Reaction R01082 (LDH80_14940, LDH80_14965), as in step 9 of reaction sequence 2.
Step 6: Fumarate <=> Succinate. Reaction R02164 (LDH80_06295, LDH80_14785, sdhA, LDH80_06290, LDH80_14790, LDH80_15900, LDH80_06300, sdhC, LDH80_15890), as in step 8 of reaction sequence 2.
Step 7: Succinate <=> Succinyl-CoA. Reaction R00405 (sucD, sucC), as in step 7 of reaction sequence 2.
Step 8: Succinyl-CoA <=> 2-Oxoglutarate. Reaction R01197 (LDH80_17055, LDH80_17060), as in the alternative to steps 4-5 of reaction sequence 2.
Step 9: 2-Oxoglutarate <=> Isocitrate. Reaction R00267 (LDH80_34425), as in step 3 of reaction sequence 2.
Step 10: Isocitrate <=> cis-Aconitate. Reaction R01900 (acnA), as in step 2 of reaction sequence 2.
Step 11: cis-Aconitate <=> Citrate. Reaction R01325 (acnA), as in step 2 of reaction sequence 2.
Step 12: Citrate <=> (3S)-Citryl-CoA. Reaction R01322. No gene is listed for this step.
Step 13: (3S)-Citryl-CoA <=> Oxaloacetate + Acetyl-CoA. Reaction R00354. No gene is listed for this step.

Reaction sequence 53 (genes listed for only part of it)
Step 1: Uroporphyrinogen III <=> Precorrin 2. Reaction R03194 (cobA, LDH80_22685), as in step 6 of reaction sequence 17.
Step 2: Precorrin 2 <=> Precorrin 3A. S-Adenosyl-L-methionine + Precorrin 2 <=> S-Adenosyl-L-homocysteine + Precorrin 3A + H+ (R03948, EC 2.1.1.130). Catalysed by precorrin-2 C20-methyltransferase / precorrin-3B C17-methyltransferase: cobJ (LDH80_20965).
Step 3: Precorrin 3A <=> Precorrin 3B. Precorrin 3A + Oxygen + NADH + H+ <=> Precorrin 3B + NAD+ + H2O (R05217, EC 1.14.13.83). Catalysed by precorrin-3B synthase: LDH80_20975.
Step 4: Precorrin 3B <=> Precorrin 4. S-Adenosyl-L-methionine + Precorrin 3B <=> S-Adenosyl-L-homocysteine + Precorrin 4 (R05180, EC 2.1.1.131). Catalysed by precorrin-2 C20-methyltransferase / precorrin-3B C17-methyltransferase: cobJ.
Step 5: Precorrin 4 <=> Precorrin 5. S-Adenosyl-L-methionine + Precorrin 4 <=> S-Adenosyl-L-homocysteine + Precorrin 5 (R05181, EC 2.1.1.133). Catalysed by precorrin-4/cobalt-precorrin-4 C11-methyltransferase: cobM (LDH80_20940).
Step 6: Precorrin 5 <=> Precorrin 6X. Reaction R05219. No gene is listed for this step.
Step 7: Precorrin 6X <=> Precorrin 6Y. Precorrin 6Y + NADP+ <=> Precorrin 6X + NADPH + H+ (R05150, EC 1.3.1.54). Catalysed by precorrin-6A/cobalt-precorrin-6A reductase: LDH80_20955.
Step 8: Precorrin 6Y <=> Precorrin 8X. 2 S-Adenosyl-L-methionine + Precorrin 6Y <=> 2 S-Adenosyl-L-homocysteine + Precorrin 8X + CO2 (R05149, EC 2.1.1.132). Catalysed by precorrin-6B C5,15-methyltransferase / cobalt-precorrin-6B C5,C15-methyltransferase: cbiE (LDH80_20935), cbiE (LDH80_31755).
Step 9: Precorrin 8X <=> Hydrogenobyrinate (R05177, EC 5.4.99.61). Catalysed by precorrin-8X/cobalt-precorrin-8 methylmutase: LDH80_20970.
Step 10: Hydrogenobyrinate <=> Hydrogenobyrinate a,c diamide. Hydrogenobyrinate + 2 L-Glutamine + 2 ATP + 2 H2O <=> Hydrogenobyrinate a,c diamide + 2 Orthophosphate + 2 L-Glutamate + 2 ADP (R05224, EC 6.3.5.9). Catalysed by cobyrinic acid a,c-diamide synthase: LDH80_30015.
Step 11: Hydrogenobyrinate a,c diamide <=> Cob(II)yrinate a,c diamide. Hydrogenobyrinate a,c diamide + Cobalt ion + ATP + H2O <=> Cob(II)yrinate a,c diamide + Orthophosphate + ADP + H+ (R05227, EC 6.6.1.2). Catalysed by cobaltochelatase CobN: cobN (LDH80_20980).

Reaction sequence 54 (genes listed for only part of it)
Step 1: L-Aspartate <=> 4-Phospho-L-aspartate. Reaction R00480 (LDH80_21595), as in step 1 of reaction sequence 9.
Step 2: 4-Phospho-L-aspartate <=> L-Aspartate 4-semialdehyde. Reaction R02291 (LDH80_21600, LDH80_26055), as in step 2 of reaction sequence 9.
Step 3: L-Aspartate 4-semialdehyde <=> L-Homoserine. Reaction R01773 (LDH80_13490), as in step 3 of reaction sequence 20. Alternatively: Reaction R01775 (LDH80_13490), as in step 3 of reaction sequence 20.
Step 4: L-Homoserine <=> O-Succinyl-L-homoserine. Reaction R01777. No gene is listed for this step.
Step 5: O-Succinyl-L-homoserine <=> L-Cystathionine. O-Succinyl-L-homoserine + L-Cysteine <=> L-Cystathionine + Succinate (R03260, EC 2.5.1.48). Catalysed by cystathionine gamma-synthase: LDH80_15495.
Step 6: From the product of step 3: L-Homoserine <=> O-Phospho-L-homoserine. Reaction R01771 (thrB), as in step 4 of reaction sequence 20.
Step 7: O-Phospho-L-homoserine <=> L-Cystathionine. Reaction R13363. No gene is listed for this step.
Step 8: L-Cystathionine <=> L-Homocysteine. L-Cystathionine + H2O <=> L-Homocysteine + Ammonia + Pyruvate (R01286, EC 4.4.1.13). Catalysed by cysteine-S-conjugate beta-lyase: LDH80_21385.
Step 9: L-Homocysteine <=> L-Methionine. 5-Methyltetrahydrofolate + L-Homocysteine <=> Tetrahydrofolate + L-Methionine (R00946, EC 2.1.1.13). Catalysed by 5-methyltetrahydrofolate--homocysteine methyltransferase: metH (LDH80_18180), metH (LDH80_31230). Alternatively: 5-Methyltetrahydropteroyltri-L-glutamate + L-Homocysteine <=> Tetrahydropteroyltri-L-glutamate + L-Methionine (R04405, EC 2.1.1.14). Catalysed by 5-methyltetrahydropteroyltriglutamate--homocysteine methyltransferase: metE (LDH80_37180).

Reaction sequence 55 (genes listed for only part of it)
Step 1: L-Lysine <=> 5-Aminopentanamide. L-Lysine + Oxygen <=> 5-Aminopentanamide + CO2 + H2O (R00449, EC 1.13.12.2). Catalysed by lysine 2-monooxygenase: LDH80_32265.
Step 2: 5-Aminopentanamide <=> 5-Aminopentanoate. 5-Aminopentanamide + H2O <=> 5-Aminopentanoate + Ammonia (R02273, EC 3.5.1.30). Catalysed by 5-aminopentanamidase: LDH80_32260.
Step 3: 5-Aminopentanoate <=> 5-Oxopentanoate. 5-Aminopentanoate + 2-Oxoglutarate <=> 5-Oxopentanoate + L-Glutamate (R02274, EC 2.6.1.48). Catalysed by 4-aminobutyrate aminotransferase / (S)-3-amino-2-methylpropionate transaminase / 5-aminovalerate transaminase: gabT.
Step 4: 5-Oxopentanoate <=> Glutarate. 5-Oxopentanoate + NAD+ + H2O <=> Glutarate + NADH + H+ (R02401, EC 1.2.1.20). Catalysed by succinate-semialdehyde dehydrogenase / glutarate-semialdehyde dehydrogenase: LDH80_05555, LDH80_16255.
Step 5: Glutarate + 2-Oxoglutarate <=> (S)-2-Hydroxyglutarate + Succinate. Reaction R12216. No gene is listed for this step.
Step 6: (S)-2-Hydroxyglutarate <=> 2-Oxoglutarate. (S)-2-Hydroxyglutarate + Quinone <=> 2-Oxoglutarate + Hydroquinone (R12217, EC 1.1.5.13). Catalysed by (S)-2-hydroxyglutarate dehydrogenase: lhgO (LDH80_19080).
Step 7: From the product of step 4: Glutarate <=> Glutaryl-CoA. Reaction R13035. No gene is listed for this step.
Step 8: Glutaryl-CoA <=> Crotonoyl-CoA. Glutaryl-CoA + Electron-transferring flavoprotein <=> Crotonoyl-CoA + Reduced electron-transferring flavoprotein + CO2 (R02488, EC 1.3.8.6). Catalysed by glutaryl-CoA dehydrogenase: LDH80_05635.
Step 9: Crotonoyl-CoA <=> (S)-3-Hydroxybutanoyl-CoA. Reaction R03026 (LDH80_12965, LDH80_07905), as in step 26 of reaction sequence 1.
Step 10: (S)-3-Hydroxybutanoyl-CoA <=> Acetoacetyl-CoA. Reaction R01975 (LDH80_07905), as in step 27 of reaction sequence 1.
Step 11: Acetoacetyl-CoA <=> Acetyl-CoA. Reaction R00238 (LDH80_05345, LDH80_07910, LDH80_13270, LDH80_24125, LDH80_27505, LDH80_36310, LDH80_10135, LDH80_27685), as in step 28 of reaction sequence 1.

Reaction sequence 56 (genes listed for only part of it)
Step 1: GTP <=> 2,5-Diamino-6-(5-phospho-D-ribosylamino)pyrimidin-4(3H)-one. GTP + 4 H2O <=> Formate + 2,5-Diamino-6-(5-phospho-D-ribosylamino)pyrimidin-4(3H)-one + 2 Orthophosphate (R00425, EC 3.5.4.25). Catalysed by 3,4-dihydroxy 2-butanone 4-phosphate synthase / GTP cyclohydrolase II: LDH80_32315.
Step 2: 2,5-Diamino-6-(5-phospho-D-ribosylamino)pyrimidin-4(3H)-one <=> 5-Amino-6-(5'-phosphoribosylamino)uracil. 2,5-Diamino-6-(5-phospho-D-ribosylamino)pyrimidin-4(3H)-one + H2O <=> 5-Amino-6-(5'-phosphoribosylamino)uracil + Ammonia (R03459, EC 3.5.4.26). Catalysed by diaminohydroxyphosphoribosylaminopyrimidine deaminase / 5-amino-6-(5-phosphoribosylamino)uracil reductase: ribD (LDH80_32300).
Step 3: 5-Amino-6-(5'-phosphoribosylamino)uracil <=> 5-Amino-6-(5'-phospho-D-ribitylamino)uracil. 5-Amino-6-(5'-phospho-D-ribitylamino)uracil + NADP+ <=> 5-Amino-6-(5'-phosphoribosylamino)uracil + NADPH + H+ (R03458, EC 1.1.1.193). Catalysed by diaminohydroxyphosphoribosylaminopyrimidine deaminase / 5-amino-6-(5-phosphoribosylamino)uracil reductase: ribD.
Step 4: 5-Amino-6-(5'-phospho-D-ribitylamino)uracil <=> 5-Amino-6-(1-D-ribitylamino)uracil. Reaction R07280. No gene is listed for this step.
Step 5: New starting compound: D-Ribulose 5-phosphate <=> L-3,4-Dihydroxybutan-2-one 4-phosphate. D-Ribulose 5-phosphate <=> L-3,4-Dihydroxybutan-2-one 4-phosphate + Formate (R07281, EC 4.1.99.12). Catalysed by 3,4-dihydroxy 2-butanone 4-phosphate synthase / GTP cyclohydrolase II: LDH80_32315.
Step 6: 5-Amino-6-(1-D-ribitylamino)uracil + L-3,4-Dihydroxybutan-2-one 4-phosphate <=> 6,7-Dimethyl-8-(D-ribityl)lumazine. 5-Amino-6-(1-D-ribitylamino)uracil + L-3,4-Dihydroxybutan-2-one 4-phosphate <=> 6,7-Dimethyl-8-(D-ribityl)lumazine + 2 H2O + Orthophosphate (R04457, EC 2.5.1.78). Catalysed by 6,7-dimethyl-8-ribityllumazine synthase: ribH (LDH80_32320).

The pathway described above: Metabolic pathways - Streptomyces tanashiensis
KEGG pathway staa01100
